Vitamin B6 metabolism in Nitrosomonas europaea ATCC 19718
Subsystem of Nitrosomonas europaea ATCC 19718 (ModelSEED/ProjectNotebooks), a genome-scale metabolic model of Nitrosomonas europaea ATCC 19718. It holds 7 reactions and 6 genes.
The model file names no subsystems; reactions are grouped by the subsystem or pathway that their identifiers have in BiGG, VMH, KEGG or MetaCyc, so a group may be only a fragment of its pathway.

reaction | equation | compartment | EC | gene rule | PMID
rxn05144 | Glyceraldehyde3-phosphate + D-Ribulose5-phosphate + L-Glutamine => L-Glutamate + Pyridoxal phosphate + Phosphate + 3 H2O + 2 H+ | cytosol | - | GAP | -
O-Phospho-4-hydroxy-L-threonine:2-oxoglutarate aminotransferase | 2-Oxoglutarate + 4-(Phosphonooxy)-threonine <=> L-Glutamate + 2-Oxo-3-hydroxy-4-phosphobutanoate | cytosol | 2.6.1.52 | peg_319 | -
O-Phospho-4-hydroxy-L-threonine phospho-lyase (adding water) | 4-(Phosphonooxy)-threonine + H2O => Phosphate + 4-Hydroxy-L-threonine + H+ | cytosol | 4.2.3.1 | peg_2264 | -
NAD-dependent threonine 4-phosphate dehydrogenase | 4-(Phosphonooxy)-threonine + NAD <=> NADH + H+ + 2-Amino-3-oxo-4-phosphonooxybutyrate | cytosol | 1.1.1.262 | peg_856 | -
rxn05116 | H+ + 2-Amino-3-oxo-4-phosphonooxybutyrate => CO2 + 3-Amino-2-oxopropyl phosphate | cytosol | - | none (spontaneous) | -
pyridoxine 5'-phosphate synthase | 1-deoxy-D-xylulose5-phosphate + 3-Amino-2-oxopropyl phosphate => Pyridoxine phosphate + Phosphate + 2 H2O + 2 H+ | cytosol | 2.6.99.2 | peg_2218 | -
D-erythrose 4-phosphate:NAD+ oxidoreductase | D-Erythrose4-phosphate + H2O + NAD <=> NADH + 4-Phosphoerythronate + 2 H+ | cytosol | 1.2.1.72 | peg_313 | -

Genes: peg_2218, GAP, peg_2264, peg_319, peg_856, peg_313